# 2-Oxocarboxylic acid metabolism - Aminobacter sp. Y103A
KEGG pathway amis01210
Organism: Aminobacter sp. Y103A (Prokaryotes > Bacteria > Alphaproteobacteria > Aminobacter)
Projected from a reference pathway through KEGG orthologs, so not all of it need apply to this organism.
Class: Pathway map

2-Oxocarboxylic acids, also called 2-oxo acids and alpha-keto acids, are the most elementary set of metabolites that includes pyruvate (2-oxopropanoate), 2-oxobutanoate, oxaloacetate (2-oxosuccinate) and 2-oxoglutarate. This diagram illustrates the architecture of chain extension and modification reaction modules for 2-oxocarboxylic acids. The chain extension module RM001 is a tricarboxylic pathway where acetyl-CoA derived carbon is used to extend the chain length by one. The chain modification modules RM002 (including RM032) and RM033, together with a reductive amination step (RC00006 or RC00036), generate basic and branched-chain amino acids, respectively. The modification module RM030 is used in the biosynthesis of glucosinolates, a class of plant secondary metabolites, for conversion to oxime followed by addition of thio-glucose moiety. Furthermore, the chain extension from 2-oxoadipate to 2-oxosuberate is followed by coenzyme B biosynthesis in methonogenic archaea.

Valine/isoleucine biosynthesis, pyruvate => valine / 2-oxobutanoate => isoleucine (module M00019, complete in this genome):
(1) Pyruvate => (S)-2-Acetolactate. (S)-2-Acetolactate + CO2 <=> 2 Pyruvate (R00226, EC 2.2.1.6). Catalysed by acetolactate synthase I/II/III large subunit: Amn_01220, Amn_35660, Amn_36760, Amn_45260, Amn_pa01560; acetolactate synthase I/III small subunit: Amn_35650.
(2) (S)-2-Acetolactate <=> 3-Hydroxy-3-methyl-2-oxobutanoic acid (R05071, EC 1.1.1.86). Catalysed by ketol-acid reductoisomerase: Amn_35410.
(3) 3-Hydroxy-3-methyl-2-oxobutanoic acid => (R)-2,3-Dihydroxy-3-methylbutanoate. (R)-2,3-Dihydroxy-3-methylbutanoate + NADP+ <=> 3-Hydroxy-3-methyl-2-oxobutanoic acid + NADPH + H+ (R04440, EC 1.1.1.86). Catalysed by ketol-acid reductoisomerase: Amn_35410.
* Alternative to steps 2-3: (S)-2-Acetolactate => (R)-2,3-Dihydroxy-3-methylbutanoate. (R)-2,3-Dihydroxy-3-methylbutanoate + NADP+ <=> (S)-2-Acetolactate + NADPH + H+ (R04439, EC 1.1.1.86). Catalysed by ketol-acid reductoisomerase: Amn_35410.
(4) (R)-2,3-Dihydroxy-3-methylbutanoate => 3-Methyl-2-oxobutanoic acid. (R)-2,3-Dihydroxy-3-methylbutanoate <=> 3-Methyl-2-oxobutanoic acid + H2O (R04441, EC 4.2.1.9). Catalysed by dihydroxy-acid dehydratase: Amn_02430.
(5) 3-Methyl-2-oxobutanoic acid <=> L-Valine. L-Valine + 2-Oxoglutarate <=> 3-Methyl-2-oxobutanoic acid + L-Glutamate (R01214, EC 2.6.1.42). Catalysed by branched-chain amino acid aminotransferase: Amn_17310, Amn_40010.
(6) New starting compound: 2-Oxobutanoate => (S)-2-Aceto-2-hydroxybutanoate. Pyruvate + 2-Oxobutanoate <=> (S)-2-Aceto-2-hydroxybutanoate + CO2 (R08648, EC 2.2.1.6). Catalysed by acetolactate synthase I/II/III large subunit: Amn_01220, Amn_35660, Amn_36760, Amn_45260, Amn_pa01560; acetolactate synthase I/III small subunit: Amn_35650.
(7) (S)-2-Aceto-2-hydroxybutanoate <=> (R)-3-Hydroxy-3-methyl-2-oxopentanoate (R05069, EC 1.1.1.86). Catalysed by ketol-acid reductoisomerase: Amn_35410.
(8) (R)-3-Hydroxy-3-methyl-2-oxopentanoate => (R)-2,3-Dihydroxy-3-methylpentanoate. (R)-2,3-Dihydroxy-3-methylpentanoate + NADP+ <=> (R)-3-Hydroxy-3-methyl-2-oxopentanoate + NADPH + H+ (R05068, EC 1.1.1.86). Catalysed by ketol-acid reductoisomerase: Amn_35410.
(9) (R)-2,3-Dihydroxy-3-methylpentanoate => (S)-3-Methyl-2-oxopentanoic acid. (R)-2,3-Dihydroxy-3-methylpentanoate <=> (S)-3-Methyl-2-oxopentanoic acid + H2O (R05070, EC 4.2.1.9). Catalysed by dihydroxy-acid dehydratase: Amn_02430.
(10) (S)-3-Methyl-2-oxopentanoic acid <=> L-Isoleucine. L-Isoleucine + 2-Oxoglutarate <=> (S)-3-Methyl-2-oxopentanoic acid + L-Glutamate (R02199, EC 2.6.1.42). Catalysed by branched-chain amino acid aminotransferase: Amn_17310, Amn_40010.

Citrate cycle, first carbon oxidation, oxaloacetate => 2-oxoglutarate (module M00010, complete in this genome):
(1) Oxaloacetate + Acetyl-CoA => Citrate. Citrate + CoA <=> Acetyl-CoA + H2O + Oxaloacetate (R00351, EC 2.3.3.1). Catalysed by citrate synthase: Amn_26410, Amn_38560, Amn_38570.
(2) Citrate => Isocitrate. Citrate <=> cis-Aconitate + H2O (R01325, EC 4.2.1.3). Catalysed by aconitate hydratase: Amn_52620. Then: Isocitrate <=> cis-Aconitate + H2O (R01900, EC 4.2.1.3). Catalysed by aconitate hydratase: Amn_52620. Alternatively: Citrate <=> Isocitrate (R01324, EC 4.2.1.3). Catalysed by aconitate hydratase: Amn_52620.
(3) Isocitrate => 2-Oxoglutarate. Isocitrate + NADP+ <=> Oxalosuccinate + NADPH + H+ (R01899, EC 1.1.1.42). Catalysed by isocitrate dehydrogenase: Amn_25300. Then: Oxalosuccinate <=> 2-Oxoglutarate + CO2 (R00268, EC 1.1.1.42). Catalysed by isocitrate dehydrogenase: Amn_25300. Alternatively: Isocitrate + NADP+ <=> 2-Oxoglutarate + CO2 + NADPH + H+ (R00267, EC 1.1.1.42). Catalysed by isocitrate dehydrogenase: Amn_25300.

Ornithine biosynthesis, glutamate => ornithine (module M00028, complete in this genome):
(1) L-Glutamate => N-Acetyl-L-glutamate. Acetyl-CoA + L-Glutamate <=> CoA + N-Acetyl-L-glutamate (R00259, EC 2.3.1.1). Catalysed by glutamate N-acetyltransferase / amino-acid N-acetyltransferase: Amn_45700.
(2) N-Acetyl-L-glutamate => N-Acetyl-L-glutamate 5-phosphate. ATP + N-Acetyl-L-glutamate <=> ADP + N-Acetyl-L-glutamate 5-phosphate (R02649, EC 2.7.2.8). Catalysed by acetylglutamate kinase: Amn_07970.
(3) N-Acetyl-L-glutamate 5-phosphate => N-Acetyl-L-glutamate 5-semialdehyde. N-Acetyl-L-glutamate 5-semialdehyde + Orthophosphate + NADP+ <=> N-Acetyl-L-glutamate 5-phosphate + NADPH + H+ (R03443, EC 1.2.1.38). Catalysed by N-acetyl-gamma-glutamyl-phosphate reductase: Amn_24440.
(4) N-Acetyl-L-glutamate 5-semialdehyde => N-Acetylornithine. N-Acetylornithine + 2-Oxoglutarate <=> N-Acetyl-L-glutamate 5-semialdehyde + L-Glutamate (R02283, EC 2.6.1.11). Catalysed by acetylornithine/N-succinyldiaminopimelate aminotransferase: Amn_09240.
(5) N-Acetylornithine => L-Ornithine. N-Acetylornithine + H2O <=> Acetate + L-Ornithine (R00669, EC 3.5.1.16). Catalysed by acetylornithine deacetylase: Amn_pa00490. Alternatively: N-Acetylornithine + L-Glutamate <=> L-Ornithine + N-Acetyl-L-glutamate (R02282, EC 2.3.1.35). Catalysed by glutamate N-acetyltransferase / amino-acid N-acetyltransferase: Amn_45700.

Leucine biosynthesis, 2-oxoisovalerate => 2-oxoisocaproate (module M00432, complete in this genome):
(1) 3-Methyl-2-oxobutanoic acid + Acetyl-CoA => alpha-Isopropylmalate. alpha-Isopropylmalate + CoA <=> Acetyl-CoA + 3-Methyl-2-oxobutanoic acid + H2O (R01213, EC 2.3.3.13). Catalysed by 2-isopropylmalate synthase: Amn_19100, Amn_41040.
(2) alpha-Isopropylmalate => (2R,3S)-3-Isopropylmalate. alpha-Isopropylmalate <=> 2-Isopropylmaleate + H2O (R03968, EC 4.2.1.33). Catalysed by 3-isopropylmalate/(R)-2-methylmalate dehydratase large subunit: Amn_52300; 3-isopropylmalate/(R)-2-methylmalate dehydratase small subunit: Amn_53730. Then: (2R,3S)-3-Isopropylmalate <=> 2-Isopropylmaleate + H2O (R04001, EC 4.2.1.33). Catalysed by 3-isopropylmalate/(R)-2-methylmalate dehydratase large subunit: Amn_52300; 3-isopropylmalate/(R)-2-methylmalate dehydratase small subunit: Amn_53730.
(3) (2R,3S)-3-Isopropylmalate => 4-Methyl-2-oxopentanoate. (2R,3S)-3-Isopropylmalate + NAD+ <=> (2S)-2-Isopropyl-3-oxosuccinate + NADH + H+ (R04426, EC 1.1.1.85). Catalysed by 3-isopropylmalate dehydrogenase: Amn_53770. Then: 4-Methyl-2-oxopentanoate + CO2 <=> (2S)-2-Isopropyl-3-oxosuccinate (R01652). Non-enzymatic.

Ectoine biosynthesis, aspartate => ectoine (module M00033, complete in this genome):
(1) L-Aspartate => 4-Phospho-L-aspartate. ATP + L-Aspartate <=> ADP + 4-Phospho-L-aspartate (R00480, EC 2.7.2.4). Catalysed by aspartate kinase: Amn_45530, Amn_pa02010.
(2) 4-Phospho-L-aspartate => L-Aspartate 4-semialdehyde. L-Aspartate 4-semialdehyde + Orthophosphate + NADP+ <=> 4-Phospho-L-aspartate + NADPH + H+ (R02291, EC 1.2.1.11). Catalysed by aspartate-semialdehyde dehydrogenase: Amn_53820.
(3) L-Aspartate 4-semialdehyde => L-2,4-Diaminobutanoate. L-Glutamate + L-Aspartate 4-semialdehyde <=> 2-Oxoglutarate + L-2,4-Diaminobutanoate (R06977, EC 2.6.1.76). Catalysed by diaminobutyrate-2-oxoglutarate transaminase: Amn_pa02040.
(4) L-2,4-Diaminobutanoate => N(gamma)-Acetyldiaminobutyrate. L-2,4-Diaminobutanoate + Acetyl-CoA <=> N(gamma)-Acetyldiaminobutyrate + CoA (R06978, EC 2.3.1.178). Catalysed by L-2,4-diaminobutyric acid acetyltransferase: Amn_pa02050.
(5) N(gamma)-Acetyldiaminobutyrate => Ectoine. N(gamma)-Acetyldiaminobutyrate <=> H2O + Ectoine (R06979, EC 4.2.1.108). Catalysed by L-ectoine synthase: Amn_pa02030.

Isoleucine biosynthesis, pyruvate => 2-oxobutanoate (module M00535, partly present):
(1) Pyruvate => (R)-2-Methylmalate. Reaction R07399. No gene is listed for this step.
(2) (R)-2-Methylmalate => 2-Methylmaleate. (R)-2-Methylmalate <=> 2-Methylmaleate + H2O (R03896, EC 4.2.1.35). Catalysed by 3-isopropylmalate/(R)-2-methylmalate dehydratase large subunit: Amn_52300; 3-isopropylmalate/(R)-2-methylmalate dehydratase small subunit: Amn_53730.
(3) 2-Methylmaleate => D-erythro-3-Methylmalate. 2-Methylmaleate + H2O <=> D-erythro-3-Methylmalate (R03898, EC 4.2.1.35). Catalysed by 3-isopropylmalate/(R)-2-methylmalate dehydratase large subunit: Amn_52300; 3-isopropylmalate/(R)-2-methylmalate dehydratase small subunit: Amn_53730.
(4) D-erythro-3-Methylmalate => 2-Oxobutanoate. 2-Oxobutanoate + CO2 + NADH + H+ <=> D-erythro-3-Methylmalate + NAD+ (R00994, EC 1.1.1.85). Catalysed by 3-isopropylmalate dehydrogenase: Amn_53770.

Further reactions:
* Links 2-Oxoglutarate + L-Phenylalanine and L-Glutamate + Phenylpyruvate. L-Phenylalanine + 2-Oxoglutarate <=> Phenylpyruvate + L-Glutamate (R00694, EC 2.6.1.1). Catalysed by aspartate aminotransferase: Amn_01590, Amn_10690, Amn_39000, Amn_42800; aspartate aminotransferase: Amn_pa01570.
* Links 2-Oxoglutarate + L-Tyrosine and L-Glutamate + 3-(4-Hydroxyphenyl)pyruvate. L-Tyrosine + 2-Oxoglutarate <=> 3-(4-Hydroxyphenyl)pyruvate + L-Glutamate (R00734, EC 2.6.1.1). Catalysed by aspartate aminotransferase: Amn_01590, Amn_10690, Amn_39000, Amn_42800; aspartate aminotransferase: Amn_pa01570.
* 2-Oxoglutarate => Succinyl-CoA. 2 Reduced ferredoxin + Succinyl-CoA + CO2 + 2 H+ <=> 2 Oxidized ferredoxin + 2-Oxoglutarate + CoA (R01197, EC 1.2.7.11, 1.2.7.3). Catalysed by 2-oxoglutarate/2-oxoacid ferredoxin oxidoreductase subunit alpha: Amn_pa03770; 2-oxoglutarate/2-oxoacid ferredoxin oxidoreductase subunit beta: Amn_pa03760; 2-oxoglutarate ferredoxin oxidoreductase subunit delta: Amn_pa03780; 2-oxoglutarate ferredoxin oxidoreductase subunit gamma: Amn_pa03790.
* 2-Oxoglutarate => Succinyl-CoA. 2-Oxoglutarate + CoA + NAD+ <=> Succinyl-CoA + CO2 + NADH + H+ (R08549, EC 1.2.1.105). Catalysed by 2-oxoglutarate dehydrogenase E1 component: Amn_52570; dihydrolipoyl dehydrogenase: Amn_26660, Amn_38150, Amn_46680, Amn_52500, Amn_pb00710; 2-oxoglutarate dehydrogenase E2 component (dihydrolipoamide succinyltransferase): Amn_52560.
* 2-Oxoadipate => Glutaryl-CoA. 2-Oxoadipate + CoA + NAD+ <=> Glutaryl-CoA + CO2 + NADH + H+ (R01933, EC 1.2.1.-). Catalysed by dihydrolipoyl dehydrogenase: Amn_26660, Amn_38150, Amn_46680, Amn_52500, Amn_pb00710; 2-oxoglutarate dehydrogenase E2 component (dihydrolipoamide succinyltransferase): Amn_52560.
* 2-Oxoadipate <=> L-2-Aminoadipate. L-2-Aminoadipate + 2-Oxoglutarate <=> 2-Oxoadipate + L-Glutamate (R01939, EC 2.6.1.39). Catalysed by 2-aminoadipate transaminase: Amn_15470.
* Pyruvate => Acetyl-CoA. Pyruvate + CoA + NAD+ <=> Acetyl-CoA + CO2 + NADH + H+ (R00209, EC 1.2.1.104). Catalysed by pyruvate dehydrogenase E1 component subunit alpha: Amn_26610; pyruvate dehydrogenase E1 component subunit beta: Amn_26620; pyruvate dehydrogenase E1 component: Amn_pb00690; dihydrolipoyl dehydrogenase: Amn_26660, Amn_38150, Amn_46680, Amn_52500, Amn_pb00710; pyruvate dehydrogenase E2 component (dihydrolipoyllysine-residue acetyltransferase): Amn_26630, Amn_pb00700.
* Pyruvate => Acetyl-CoA. 2 Reduced ferredoxin + Acetyl-CoA + CO2 + 2 H+ <=> 2 Oxidized ferredoxin + Pyruvate + CoA (R01196, EC 1.2.7.11). Catalysed by 2-oxoglutarate/2-oxoacid ferredoxin oxidoreductase subunit alpha: Amn_pa03770; 2-oxoglutarate/2-oxoacid ferredoxin oxidoreductase subunit beta: Amn_pa03760.
* 3-Methyl-2-oxobutanoic acid => 2-Methylpropanoyl-CoA. 3-Methyl-2-oxobutanoic acid + CoA + NAD+ <=> 2-Methylpropanoyl-CoA + CO2 + NADH + H+ (R01210, EC 1.2.1.25). Catalysed by 2-oxoisovalerate dehydrogenase E1 component subunit alpha: Amn_46710; 2-oxoisovalerate dehydrogenase E1 component subunit beta: Amn_46700; dihydrolipoyl dehydrogenase: Amn_26660, Amn_38150, Amn_46680, Amn_52500, Amn_pb00710; 2-oxoisovalerate dehydrogenase E2 component (dihydrolipoyl transacylase): Amn_46690.
* 2-Oxobutanoate <=> (S)-2-Aminobutanoate. (S)-2-Aminobutanoate + 2-Oxoglutarate <=> 2-Oxobutanoate + L-Glutamate (R10991, EC 2.6.1.42). Catalysed by branched-chain amino acid aminotransferase: Amn_17310, Amn_40010.
* (S)-3-Methyl-2-oxopentanoic acid => (S)-2-Methylbutanoyl-CoA. (S)-3-Methyl-2-oxopentanoic acid + CoA + NAD+ <=> (S)-2-Methylbutanoyl-CoA + CO2 + NADH + H+ (R03171, EC 1.2.1.25). Catalysed by 2-oxoisovalerate dehydrogenase E1 component subunit alpha: Amn_46710; 2-oxoisovalerate dehydrogenase E1 component subunit beta: Amn_46700; dihydrolipoyl dehydrogenase: Amn_26660, Amn_38150, Amn_46680, Amn_52500, Amn_pb00710; 2-oxoisovalerate dehydrogenase E2 component (dihydrolipoyl transacylase): Amn_46690.
* Oxaloacetate <=> L-Aspartate. L-Aspartate + 2-Oxoglutarate <=> Oxaloacetate + L-Glutamate (R00355, EC 2.6.1.1). Catalysed by aspartate aminotransferase: Amn_01590, Amn_10690, Amn_39000, Amn_42800; aspartate aminotransferase: Amn_pa01570.
* alpha-Isopropylmalate => (2R,3S)-3-Isopropylmalate. (2R,3S)-3-Isopropylmalate <=> alpha-Isopropylmalate (R10170, EC 4.2.1.33). Catalysed by 3-isopropylmalate/(R)-2-methylmalate dehydratase large subunit: Amn_52300; 3-isopropylmalate/(R)-2-methylmalate dehydratase small subunit: Amn_53730.
* (2R,3S)-3-Isopropylmalate => 4-Methyl-2-oxopentanoate. (2R,3S)-3-Isopropylmalate + NAD+ <=> 4-Methyl-2-oxopentanoate + CO2 + NADH + H+ (R10052, EC 1.1.1.85). Catalysed by 3-isopropylmalate dehydrogenase: Amn_53770.
* 4-Methyl-2-oxopentanoate <=> L-Leucine. L-Leucine + 2-Oxoglutarate <=> 4-Methyl-2-oxopentanoate + L-Glutamate (R01090, EC 2.6.1.42). Catalysed by branched-chain amino acid aminotransferase: Amn_17310, Amn_40010.
* 4-Methyl-2-oxopentanoate => 3-Methylbutanoyl-CoA. 4-Methyl-2-oxopentanoate + CoA + NAD+ <=> 3-Methylbutanoyl-CoA + CO2 + NADH + H+ (R01651, EC 1.2.1.25). Catalysed by 2-oxoisovalerate dehydrogenase E1 component subunit alpha: Amn_46710; 2-oxoisovalerate dehydrogenase E1 component subunit beta: Amn_46700; dihydrolipoyl dehydrogenase: Amn_26660, Amn_38150, Amn_46680, Amn_52500, Amn_pb00710; 2-oxoisovalerate dehydrogenase E2 component (dihydrolipoyl transacylase): Amn_46690.
* L-Alanine <=> Pyruvate. L-Alanine + Glyoxylate <=> Pyruvate + Glycine (R00369, EC 2.6.1.44, 2.6.1.-). Catalysed by alanine-glyoxylate transaminase / serine-glyoxylate transaminase / serine-pyruvate transaminase: Amn_pa02860; 2-aminoadipate transaminase: Amn_15470.
* 2-(2'-Methylthio)ethylmalic acid <=> 3-(2'-Methylthio)ethylmalic acid (R08620, EC 4.2.1.170). Catalysed by 3-isopropylmalate/(R)-2-methylmalate dehydratase large subunit: Amn_52300.
* Links 2-Oxo-5-methylthiopentanoic acid and Homomethionine. 2-Oxo-5-methylthiopentanoic acid + L-Amino acid <=> Homomethionine + 2-Oxo acid (R08622, EC 2.6.1.-). Catalysed by branched-chain amino acid aminotransferase: Amn_17310, Amn_40010.
* 2-(3'-Methylthio)propylmalic acid <=> 3-(3'-Methylthio)propylmalic acid (R08624, EC 4.2.1.170). Catalysed by 3-isopropylmalate/(R)-2-methylmalate dehydratase large subunit: Amn_52300.
* Links 2-Oxo-6-methylthiohexanoic acid and Dihomomethionine. 2-Oxo-6-methylthiohexanoic acid + L-Amino acid <=> Dihomomethionine + 2-Oxo acid (R08626, EC 2.6.1.-). Catalysed by branched-chain amino acid aminotransferase: Amn_17310, Amn_40010.
* 2-(4'-Methylthio)butylmalic acid <=> 3-(4'-Methylthio)butylmalic acid (R08628, EC 4.2.1.170). Catalysed by 3-isopropylmalate/(R)-2-methylmalate dehydratase large subunit: Amn_52300.
* 2-(5'-Methylthio)pentylmalic acid <=> 3-(5'-Methylthio)pentylmalic acid (R08634, EC 4.2.1.170). Catalysed by 3-isopropylmalate/(R)-2-methylmalate dehydratase large subunit: Amn_52300.
* 2-(6'-Methylthio)hexylmalic acid <=> 3-(6'-Methylthio)hexylmalic acid (R08641, EC 4.2.1.170). Catalysed by 3-isopropylmalate/(R)-2-methylmalate dehydratase large subunit: Amn_52300.
* 2-(7'-Methylthio)heptylmalic acid <=> 3-(7'-Methylthio)heptylmalic acid (R08645, EC 4.2.1.170). Catalysed by 3-isopropylmalate/(R)-2-methylmalate dehydratase large subunit: Amn_52300.

Modules complete in this genome:
* Valine/isoleucine biosynthesis, pyruvate => valine / 2-oxobutanoate => isoleucine (M00019)
* Ornithine biosynthesis, glutamate => ornithine (M00028)
* Ectoine biosynthesis, aspartate => ectoine (M00033)
* Citrate cycle, first carbon oxidation, oxaloacetate => 2-oxoglutarate (M00010)
* Citrate cycle, second carbon oxidation, 2-oxoglutarate => oxaloacetate (M00011)
* Leucine biosynthesis, 2-oxoisovalerate => 2-oxoisocaproate (M00432)
* Pyruvate oxidation, pyruvate => acetyl-CoA (M00307)

Related pathways:
* Citrate cycle (TCA cycle); Arginine biosynthesis; Alanine, aspartate and glutamate metabolism; Glycine, serine and threonine metabolism; Cysteine and methionine metabolism; Valine, leucine and isoleucine biosynthesis; Lysine biosynthesis; Lysine degradation; Pyruvate metabolism; Propanoate metabolism; Methane metabolism
